One subsystem of AGORA2 Ruminococcaceae nov ERR1022442, a genome-scale metabolic model of Ruminococcaceae nov ERR1022442, version 2.01: 7 reactions and 4 genes.

- apoprotein + Coenzyme A → acyl carrier protein + proton + adenosine 3,5-bismonophosphate(4-) in the cytosol. acyl-carrier protein synthase (EC 2.7.8.7), no gene assigned. MetaNetX MNXR81542.
- 2-Dehydropantoate + proton + Nicotinamide adenine dinucleotide phosphate - reduced ⇌ Nicotinamide adenine dinucleotide phosphate + (R)-Pantoate in the cytosol. 2 dehydropantoate 2 reductase (EC 1.1.1.169), encoded by ERR1022442.contigs.RAST.CDS.1505. MetaNetX MNXR1788.
- ATP + (R)-Pantothenate → D-4-Phosphopantothenate + ADP + proton in the cytosol. Pantothenate Kinase (EC 2.7.1.33), encoded by ERR1022442.contigs.RAST.CDS.2001. Rhea 16376; KEGG R03018; MetaNetX MNXR103050.
- D-4-Phosphopantothenate + ATP + L-cysteine → N-((R)-4-Phosphopantothenoyl)-L-cysteine + AMP + proton + Diphosphate in the cytosol. Phosphopantothenate-Cysteine Ligase (EC 6.3.2.-, 6.3.2.5), no gene assigned. Rhea 25159; KEGG R04230; MetaNetX MNXR103120.
- N-((R)-4-Phosphopantothenoyl)-L-cysteine + proton → Carbon dioxide + Pantetheine 4-phosphate in the cytosol. Phosphopantothenoylcysteine Decarboxylase (EC 4.1.1.36), no gene assigned. Rhea 16796; KEGG R03269; MetaNetX MNXR103098.
- ATP + proton + Pantetheine 4-phosphate → Dephospho-CoA + Diphosphate in the cytosol. Phosphopantetheine Adenylyltransferase (Ec 2.7.7.3), encoded by ERR1022442.contigs.RAST.CDS.2575. MetaNetX MNXR4514.
- ATP + Dephospho-CoA → ADP + Coenzyme A + proton in the cytosol. Dephospho Coenzyme A Kinase (EC 2.7.1.24), encoded by ERR1022442.contigs.RAST.CDS.1404. Rhea 18248; KEGG R00130; MetaNetX MNXR97762.

Subsystem: CoA synthesis